One subsystem of RA9 (SystemsBioinformatics/pub-data), a genome-scale metabolic model of Pseudomonas putida KT2440: 3 reactions and 4 genes.

1. ornithine aminotransferase;ornithine delta-aminotransferase;ornithine-delta-aminotransferase;ornithine delta-transaminase, EC 2.6.1.13
   2-oxoglutarate + L-ornithine <-> L-glutamate + L-glutamate-5-semialdehyde  (system)
   Genes: PP_0372 or PP_4481

2. glutamate 5-kinase;gamma-glutamyl kinase, EC 2.7.2.11
   ATP + L-glutamate -> ADP + gamma-L-glutamyl 5-phosphate  (system)
   Genes: PP_0691

3. glutamate-5-semialdehyde dehydrogenase;gamma-glutamyl phosphate reductase, EC 1.2.1.41
   gamma-L-glutamyl 5-phosphate + NADPH + H+ -> L-glutamate-5-semialdehyde + NADP+ + phosphate  (system)
   Genes: PP_4811

Subsystem: L-Ndelta-acetylornithine biosynthesis